Organism: Mus musculus
Category: Metabolic

Description
A triglyceride (TG, triacylglycerol, TAG, or triacylglyceride) is an ester derived from glycerol and three fatty acids. Triglycerides are the main constituents of body fat in humans and other animals, as well as vegetable fat. They are also present in the blood to enable the bidirectional transference of adipose fat and blood glucose from the liver, and are a major component of human skin oils (Wikipedia). De novo biosynthesis of triglycerides is also known as the phosphatidic acid pathway, and it is mainly associated with the liver and adipose tissue. All membrane-localized enzymes are coloured dark green in the image. First, dihydroxyacetone phosphate (or glycerone phosphate) from glycolysis is used by the cytosolic enzyme glycerol-3-phosphate dehydrogenase [NAD(+)] to synthesize sn-glycerol 3-phosphate. Second, the mitochondrial outer membrane enzyme glycerol-3-phosphate acyltransferase esterifies an acyl-group to the sn-1 position of sn-glycerol 3-phosphate to form 1-acyl-sn-glycerol 3-phosphate (lysophosphatidic acid or LPA). The next three steps are localized to the endoplasmic reticulum membrane. The enzyme 1-acyl-sn-glycerol-3-phosphate acyltransferase converts LPA into phosphatidic acid (1,2-diacyl-sn-glycerol 3-phosphate) by esterifying an acyl-group to the sn-2 position of the glycerol backbone. Next, magnesium-dependent phosphatidate phosphatase catalyzes the conversion of phosphatidic acid into diacylglycerol. Last, the enzyme diacylglycerol O-acyltransferase synthesizes triacylglycerol from diacylglycerol and a fatty acyl-CoA.

Reactions
1. NADH + Dihydroxyacetone phosphate + Hydrogen Ion => NAD + Glycerol 3-phosphate; enzyme: Glycerol-3-phosphate dehydrogenase [NAD(+)], cytoplasmic (Gpd1)
2. Palmitoleyl-CoA + Glycerol 3-phosphate => Coenzyme A + LPA(16:1(9Z)/0:0); enzyme: Glycerol-3-phosphate acyltransferase 1, mitochondrial (Gpam)
3. Transport: LPA(16:1(9Z)/0:0) [Mitochondrial Outer Membrane] => LPA(16:1(9Z)/0:0) [Endoplasmic Reticulum Membrane]
4. Gondoyl-CoA + LPA(16:1(9Z)/0:0) => Coenzyme A + PA(16:1(9Z)/20:1(11Z)); enzyme: 1-acyl-sn-glycerol-3-phosphate acyltransferase beta (Agpat2)
5. PA(16:1(9Z)/20:1(11Z)) + Water => DG(16:1(9Z)/20:1(11Z)/0:0) + Phosphate; enzyme: Phosphatidate phosphatase LPIN1 (Lpin1)
6. DG(16:1(9Z)/20:1(11Z)/0:0) + Meadoyl-CoA => Coenzyme A + TG(16:1(9Z)/20:1(11Z)/20:3(5Z,8Z,11Z)); enzyme: Diacylglycerol O-acyltransferase 1 (Dgat1)

Linked pathways
Glycolysis via Dihydroxyacetone phosphate

Proteins
Diacylglycerol O-acyltransferase 1 (Dgat1, Q9Z2A7); Glycerol-3-phosphate acyltransferase 1, mitochondrial (Gpam, Q61586); Phosphatidate phosphatase LPIN1 (Lpin1, Q91ZP3); 1-acyl-sn-glycerol-3-phosphate acyltransferase beta (Agpat2, Q8K3K7); Glycerol-3-phosphate dehydrogenase [NAD(+)], cytoplasmic (Gpd1, P13707)

Metabolites
Coenzyme A; DG(16:1(9Z)/20:1(11Z)/0:0); Dihydroxyacetone phosphate; Glycerol 3-phosphate; Gondoyl-CoA; Hydrogen Ion; LPA(16:1(9Z)/0:0); Meadoyl-CoA; NAD; NADH; PA(16:1(9Z)/20:1(11Z)); Palmitoleyl-CoA; Phosphate; TG(16:1(9Z)/20:1(11Z)/20:3(5Z,8Z,11Z)); Water

Pathway: De Novo Triacylglycerol Biosynthesis TG(16:1(9Z)/20:1(11Z)/20:3(5Z,8Z,11Z)) (SMP0065663, PW066673)